One subsystem of Rhodosporidium toruloides-GEM_v1.3.0 (SysBioChalmers/MESBcourse), a genome-scale metabolic model of Rhodotorula toruloides NP11: 3 reactions and 3 genes.
The model file names no subsystems; reactions are grouped by the subsystem or pathway that their identifiers have in BiGG, VMH, KEGG or MetaCyc, so a group may be only a fragment of its pathway.

reaction | equation | compartment | EC | gene rule | PMID
taurine dioxygenase | 1.88147 prot_M7WT97 + 2-oxoglutarate + oxygen + taurine => aminoacetaldehyde + CO2 + H+ + succinate + sulphite | cytoplasm | 1.14.11.- | RHTO_01986 | -
taurine dioxygenase | 3.66169 prot_M7X0M6 + 2-oxoglutarate + oxygen + taurine => aminoacetaldehyde + CO2 + H+ + succinate + sulphite | cytoplasm | 1.14.11.- | RHTO_06905 | -
2-O-(6-phospho-alpha-D-mannosyl)-D-glycerate 6-phosphomannohydrolase | 0.225696 prot_M7X7W6 [cytoplasm] + H2O [vacuole] + 2-O-(6-phospho-alpha-D-mannosyl)-D-glycerate [vacuole] => D-mannose 6-phosphate [vacuole] + D-Glycerate [vacuole] | several | 3.2.1.24 | RHTO_00613 | -

Genes: RHTO_01986, RHTO_06905, RHTO_00613

Subsystem: Alternate Carbon Metabolism